One subsystem of 1403335.5 (emmamglass/PATHGENN), a genome-scale metabolic model of Porphyromonas gingivalis 381: 7 reactions and 7 genes.
The model file names no subsystems; reactions are grouped by the subsystem or pathway that their identifiers have in BiGG, VMH, KEGG or MetaCyc, so a group may be only a fragment of its pathway.
Identifiers like pgn:PGN_1721 are KEGG genes, often of other species, which seem to stand in for this genome's matching genes.

1. 6-Carboxyhexanoyl-Coa:L-Alanine C-Carboxyhexanoyltransferase (Decarboxylating), EC 2.3.1.47
   L-Alanine + Pimeloyl-CoA + H+ <=> 8-Amino-7-oxononanoate + CoA + CO2  (cytosol)
   Genes: pgn:PGN_1721 or pgn:PGN_0938

2. 7,8-diaminonanoate transaminase, EC 2.6.1.62
   S-Adenosyl-L-methionine + 8-Amino-7-oxononanoate <=> S-Adenosyl-4-methylthio-2-oxobutanoate + 7-8-Diaminononanoate  (cytosol)
   Genes: pgn:PGN_0133

3. 7,8-Diaminononanoate:carbon-dioxide cyclo-ligase, EC 6.3.3.3
   7-8-Diaminononanoate + ATP + CO2 => Dethiobiotin + ADP + Phosphate + 3 H+  (cytosol)
   Genes: pgn:PGN_1997

4. Biotin:CoA ligase (AMP-forming), EC 6.2.1.11, 6.3.4.10, 6.3.4.11
   BIOT + ATP => Biotinyl-5-AMP + PPi  (cytosol)
   Genes: pgn:PGN_0512

5. Biotinyl-5'-AMP:apo-[carboxylase] ligase (AMP-forming), EC 6.3.4.10, 6.3.4.11, 6.3.4.15
   Apo-[carboxylase] + Biotinyl-5-AMP <=> Holo-[carboxylase] + AMP + 2 H+  (cytosol)
   Genes: pgn:PGN_0512

6. Pimelyl-[Acyl-Carrier Protein] Methyl Ester Hydrolase, EC 3.1.1.85
   O-[S-(6-methoxycarbonylhexanoyl)pantetheine-4'-phosphoryl]-L-serine(1-) residue + H2O <=> 7-Hydroxy-7-oxoheptanoyl-[acyl-carrier protein] + Methanol  (cytosol)
   Genes: pgn:PGN_0468

7. S-Adenosyl-L-Methionine:Malonyl-Coa O-Methyltransferase, EC 2.1.1.197
   S-Adenosyl-L-methionine + Malonyl-CoA <=> Malonyl-CoA methyl ester + S-Adenosyl-homocysteine  (cytosol)
   Genes: pgn:PGN_0469

Subsystem: Biotin metabolism